Glycerolipid metabolism in Saccharomyces cerevisiae S288C (part 2 of 2)
Subsystem of Model Exported from COBRA Toolbox (hongzhonglu/yeast_GEM_multi_omics_analysis), a genome-scale metabolic model of Saccharomyces cerevisiae S288C. It holds 205 reactions and 27 genes.

104. PA phosphatase (1-16:1, 2-16:1), Golgi membrane (r_2362)
   H2O + phosphatidate (1-16:1, 2-16:1) → phosphate + diglyceride (1-16:1, 2-16:1) + 2 H+  (cytoplasm)
   Genes: LPP1 [YDR503C]
   Note: model.S(1640,1054) curated (PR #222)

105. PA phosphatase (1-16:1, 2-18:1), Golgi membrane (r_2363)
   H2O + phosphatidate (1-16:1, 2-18:1) → phosphate + diglyceride (1-16:1, 2-18:1) + 2 H+  (cytoplasm)
   Genes: LPP1 [YDR503C]
   Note: model.S(1640,1055) curated (PR #222)

106. PA phosphatase (1-18:0, 2-16:1), Golgi membrane (r_2364)
   H2O + phosphatidate (1-18:0, 2-16:1) → phosphate + diglyceride (1-18:0, 2-16:1) + 2 H+  (cytoplasm)
   Genes: LPP1 [YDR503C]
   Note: model.S(1640,1056) curated (PR #222)

107. PA phosphatase (1-18:0, 2-18:1), Golgi membrane (r_2365)
   H2O + phosphatidate (1-18:0, 2-18:1) → phosphate + diglyceride (1-18:0, 2-18:1) + 2 H+  (cytoplasm)
   Genes: LPP1 [YDR503C]
   Note: model.S(1640,1057) curated (PR #222)

108. PA phosphatase (1-18:1, 2-16:1), Golgi membrane (r_2366)
   H2O + phosphatidate (1-18:1, 2-16:1) → phosphate + diglyceride (1-18:1, 2-16:1) + 2 H+  (cytoplasm)
   Genes: LPP1 [YDR503C]
   Note: model.S(1640,1058) curated (PR #222)

109. PA phosphatase (1-18:1, 2-18:1), Golgi membrane (r_2367)
   H2O + phosphatidate (1-18:1, 2-18:1) → phosphate + diglyceride (1-18:1, 2-18:1) + 2 H+  (cytoplasm)
   Genes: LPP1 [YDR503C]
   Note: model.S(1640,1059) curated (PR #222)

110. diacylglycerol acyltransferase (1-16:0, 2-16:1, 3-16:0), lipid particle (r_2400)
   palmitoyl-CoA + diglyceride (1-16:0, 2-16:1) → CoA + triglyceride (1-16:0, 2-16:1, 3-16:0)  (cytoplasm)
   Genes: DGA1 [YOR245C]

111. TAG lipase (1-16:0, 2-16:1, 3-16:0), lipid particle (r_3264)
   triglyceride (1-16:0, 2-16:1, 3-16:0) + H2O → H+ + palmitate + diglyceride (1-16:0, 2-16:1)  (cytoplasm)
   Genes: LDH1 [YBR204C] or TGL4 [YKR089C] or TGL3 [YMR313C] or TGL5 [YOR081C] or ATG15 [YCR068W]

112. diacylglycerol acyltransferase (1-16:0, 2-16:1, 3-16:1), lipid particle (r_2408)
   palmitoleoyl-CoA(4-) + diglyceride (1-16:0, 2-16:1) → CoA + triglyceride (1-16:0, 2-16:1, 3-16:1)  (cytoplasm)
   Genes: DGA1 [YOR245C]

113. TAG lipase (1-16:0, 2-16:1, 3-16:1), lipid particle (r_3265)
   triglyceride (1-16:0, 2-16:1, 3-16:1) + H2O → H+ + palmitoleate + diglyceride (1-16:0, 2-16:1)  (cytoplasm)
   Genes: LDH1 [YBR204C] or TGL4 [YKR089C] or TGL3 [YMR313C] or TGL5 [YOR081C]

114. diacylglycerol acyltransferase (1-16:0, 2-16:1, 3-18:0), lipid particle (r_2416)
   stearoyl-CoA + diglyceride (1-16:0, 2-16:1) → CoA + triglyceride (1-16:0, 2-16:1, 3-18:0)  (cytoplasm)
   Genes: DGA1 [YOR245C]

115. TAG lipase (1-16:0, 2-16:1, 3-18:0), lipid particle (r_3266)
   triglyceride (1-16:0, 2-16:1, 3-18:0) + H2O → H+ + stearate + diglyceride (1-16:0, 2-16:1)  (cytoplasm)
   Genes: LDH1 [YBR204C] or TGL4 [YKR089C] or TGL3 [YMR313C] or TGL5 [YOR081C]

116. diacylglycerol acyltransferase (1-16:0, 2-16:1, 3-18:1), lipid particle (r_2424)
   oleoyl-CoA + diglyceride (1-16:0, 2-16:1) → CoA + triglyceride (1-16:0, 2-16:1, 3-18:1)  (cytoplasm)
   Genes: DGA1 [YOR245C]

117. TAG lipase (1-16:0, 2-16:1, 3-18:1), lipid particle (r_3267)
   triglyceride (1-16:0, 2-16:1, 3-18:1) + H2O → H+ + oleate + diglyceride (1-16:0, 2-16:1)  (cytoplasm)
   Genes: LDH1 [YBR204C] or TGL4 [YKR089C] or TGL3 [YMR313C] or TGL5 [YOR081C]

118. diacylglycerol acyltransferase (1-16:0, 2-18:1, 3-16:0), lipid particle (r_2401)
   palmitoyl-CoA + diglyceride (1-16:0, 2-18:1) → CoA + triglyceride (1-16:0, 2-18:1, 3-16:0)  (cytoplasm)
   Genes: DGA1 [YOR245C]

119. TAG lipase (1-16:0, 2-18:1, 3-16:0), lipid particle (r_3280)
   triglyceride (1-16:0, 2-18:1, 3-16:0) + H2O → H+ + palmitate + diglyceride (1-16:0, 2-18:1)  (cytoplasm)
   Genes: LDH1 [YBR204C] or TGL4 [YKR089C] or TGL3 [YMR313C] or TGL5 [YOR081C]

120. diacylglycerol acyltransferase (1-16:0, 2-18:1, 3-16:1), lipid particle (r_2409)
   palmitoleoyl-CoA(4-) + diglyceride (1-16:0, 2-18:1) → CoA + triglyceride (1-16:0, 2-18:1, 3-16:1)  (cytoplasm)
   Genes: DGA1 [YOR245C]

121. TAG lipase (1-16:0, 2-18:1, 3-16:1), lipid particle (r_3281)
   triglyceride (1-16:0, 2-18:1, 3-16:1) + H2O → H+ + palmitoleate + diglyceride (1-16:0, 2-18:1)  (cytoplasm)
   Genes: LDH1 [YBR204C] or TGL4 [YKR089C] or TGL3 [YMR313C] or TGL5 [YOR081C]

122. diacylglycerol acyltransferase (1-16:0, 2-18:1, 3-18:0), lipid particle (r_2417)
   stearoyl-CoA + diglyceride (1-16:0, 2-18:1) → CoA + triglyceride (1-16:0, 2-18:1, 3-18:0)  (cytoplasm)
   Genes: DGA1 [YOR245C]

123. TAG lipase (1-16:0, 2-18:1, 3-18:0), lipid particle (r_3282)
   triglyceride (1-16:0, 2-18:1, 3-18:0) + H2O → H+ + stearate + diglyceride (1-16:0, 2-18:1)  (cytoplasm)
   Genes: LDH1 [YBR204C] or TGL4 [YKR089C] or TGL3 [YMR313C] or TGL5 [YOR081C]

124. diacylglycerol acyltransferase (1-16:0, 2-18:1, 3-18:1), lipid particle (r_2425)
   oleoyl-CoA + diglyceride (1-16:0, 2-18:1) → CoA + triglyceride (1-16:0, 2-18:1, 3-18:1)  (cytoplasm)
   Genes: DGA1 [YOR245C]

125. TAG lipase (1-16:0, 2-18:1, 3-18:1), lipid particle (r_3283)
   triglyceride (1-16:0, 2-18:1, 3-18:1) + H2O → H+ + oleate + diglyceride (1-16:0, 2-18:1)  (cytoplasm)
   Genes: LDH1 [YBR204C] or TGL4 [YKR089C] or TGL3 [YMR313C] or TGL5 [YOR081C]

126. diacylglycerol acyltransferase (1-16:1, 2-16:1, 3-16:0), lipid particle (r_2402)
   palmitoyl-CoA + diglyceride (1-16:1, 2-16:1) → CoA + triglyceride (1-16:1, 2-16:1, 3-16:0)  (cytoplasm)
   Genes: DGA1 [YOR245C]

127. TAG lipase (1-16:1, 2-16:1, 3-16:0), lipid particle (r_3268)
   triglyceride (1-16:1, 2-16:1, 3-16:0) + H2O → H+ + palmitate + diglyceride (1-16:1, 2-16:1)  (cytoplasm)
   Genes: LDH1 [YBR204C] or TGL4 [YKR089C] or TGL3 [YMR313C] or TGL5 [YOR081C]

128. diacylglycerol acyltransferase (1-16:1, 2-16:1, 3-16:1), lipid particle (r_2410)
   palmitoleoyl-CoA(4-) + diglyceride (1-16:1, 2-16:1) → CoA + triglyceride (1-16:1, 2-16:1, 3-16:1)  (cytoplasm)
   Genes: DGA1 [YOR245C]

129. TAG lipase (1-16:1, 2-16:1, 3-16:1), lipid particle (r_3269)
   triglyceride (1-16:1, 2-16:1, 3-16:1) + H2O → H+ + palmitoleate + diglyceride (1-16:1, 2-16:1)  (cytoplasm)
   Genes: LDH1 [YBR204C] or TGL4 [YKR089C] or TGL3 [YMR313C] or TGL5 [YOR081C]

130. diacylglycerol acyltransferase (1-16:1, 2-16:1, 3-18:0), lipid particle (r_2418)
   stearoyl-CoA + diglyceride (1-16:1, 2-16:1) → CoA + triglyceride (1-16:1, 2-16:1, 3-18:0)  (cytoplasm)
   Genes: DGA1 [YOR245C]

131. TAG lipase (1-16:1, 2-16:1, 3-18:0), lipid particle (r_3270)
   triglyceride (1-16:1, 2-16:1, 3-18:0) + H2O → H+ + stearate + diglyceride (1-16:1, 2-16:1)  (cytoplasm)
   Genes: LDH1 [YBR204C] or TGL4 [YKR089C] or TGL3 [YMR313C] or TGL5 [YOR081C]

132. diacylglycerol acyltransferase (1-16:1, 2-16:1, 3-18:1), lipid particle (r_2426)
   oleoyl-CoA + diglyceride (1-16:1, 2-16:1) → CoA + triglyceride (1-16:1, 2-16:1, 3-18:1)  (cytoplasm)
   Genes: DGA1 [YOR245C]

133. TAG lipase (1-16:1, 2-16:1, 3-18:1), lipid particle (r_3271)
   triglyceride (1-16:1, 2-16:1, 3-18:1) + H2O → H+ + oleate + diglyceride (1-16:1, 2-16:1)  (cytoplasm)
   Genes: LDH1 [YBR204C] or TGL4 [YKR089C] or TGL3 [YMR313C] or TGL5 [YOR081C]

134. diacylglycerol acyltransferase (1-16:1, 2-18:1, 3-16:0), lipid particle (r_2403)
   palmitoyl-CoA + diglyceride (1-16:1, 2-18:1) → CoA + triglyceride (1-16:1, 2-18:1, 3-16:0)  (cytoplasm)
   Genes: DGA1 [YOR245C]

135. TAG lipase (1-16:1, 2-18:1, 3-16:0), lipid particle (r_3284)
   triglyceride (1-16:1, 2-18:1, 3-16:0) + H2O → H+ + palmitate + diglyceride (1-16:1, 2-18:1)  (cytoplasm)
   Genes: LDH1 [YBR204C] or TGL4 [YKR089C] or TGL3 [YMR313C] or TGL5 [YOR081C]

136. diacylglycerol acyltransferase (1-16:1, 2-18:1, 3-16:1), lipid particle (r_2411)
   palmitoleoyl-CoA(4-) + diglyceride (1-16:1, 2-18:1) → CoA + triglyceride (1-16:1, 2-18:1, 3-16:1)  (cytoplasm)
   Genes: DGA1 [YOR245C]

137. TAG lipase (1-16:1, 2-18:1, 3-16:1), lipid particle (r_3285)
   triglyceride (1-16:1, 2-18:1, 3-16:1) + H2O → H+ + palmitoleate + diglyceride (1-16:1, 2-18:1)  (cytoplasm)
   Genes: LDH1 [YBR204C] or TGL4 [YKR089C] or TGL3 [YMR313C] or TGL5 [YOR081C]

138. diacylglycerol acyltransferase (1-16:1, 2-18:1, 3-18:0), lipid particle (r_2419)
   stearoyl-CoA + diglyceride (1-16:1, 2-18:1) → CoA + triglyceride (1-16:1, 2-18:1, 3-18:0)  (cytoplasm)
   Genes: DGA1 [YOR245C]

139. TAG lipase (1-16:1, 2-18:1, 3-18:0), lipid particle (r_3286)
   triglyceride (1-16:1, 2-18:1, 3-18:0) + H2O → H+ + stearate + diglyceride (1-16:1, 2-18:1)  (cytoplasm)
   Genes: LDH1 [YBR204C] or TGL4 [YKR089C] or TGL3 [YMR313C] or TGL5 [YOR081C]

140. diacylglycerol acyltransferase (1-16:1, 2-18:1, 3-18:1), lipid particle (r_2427)
   oleoyl-CoA + diglyceride (1-16:1, 2-18:1) → CoA + triglyceride (1-16:1, 2-18:1, 3-18:1)  (cytoplasm)
   Genes: DGA1 [YOR245C]

141. TAG lipase (1-16:1, 2-18:1, 3-18:1), lipid particle (r_3287)
   triglyceride (1-16:1, 2-18:1, 3-18:1) + H2O → H+ + oleate + diglyceride (1-16:1, 2-18:1)  (cytoplasm)
   Genes: LDH1 [YBR204C] or TGL4 [YKR089C] or TGL3 [YMR313C] or TGL5 [YOR081C]

142. diacylglycerol acyltransferase (1-18:0, 2-16:1, 3-16:0), lipid particle (r_2404)
   palmitoyl-CoA + diglyceride (1-18:0, 2-16:1) → CoA + triglyceride (1-18:0, 2-16:1, 3-16:0)  (cytoplasm)
   Genes: DGA1 [YOR245C]

143. TAG lipase (1-18:0, 2-16:1, 3-16:0), lipid particle (r_3272)
   triglyceride (1-18:0, 2-16:1, 3-16:0) + H2O → H+ + palmitate + diglyceride (1-18:0, 2-16:1)  (cytoplasm)
   Genes: LDH1 [YBR204C] or TGL4 [YKR089C] or TGL3 [YMR313C] or TGL5 [YOR081C]

144. diacylglycerol acyltransferase (1-18:0, 2-16:1, 3-16:1), lipid particle (r_2412)
   palmitoleoyl-CoA(4-) + diglyceride (1-18:0, 2-16:1) → CoA + triglyceride (1-18:0, 2-16:1, 3-16:1)  (cytoplasm)
   Genes: DGA1 [YOR245C]

145. TAG lipase (1-18:0, 2-16:1, 3-16:1), lipid particle (r_3273)
   triglyceride (1-18:0, 2-16:1, 3-16:1) + H2O → H+ + palmitoleate + diglyceride (1-18:0, 2-16:1)  (cytoplasm)
   Genes: LDH1 [YBR204C] or TGL4 [YKR089C] or TGL3 [YMR313C] or TGL5 [YOR081C]

146. diacylglycerol acyltransferase (1-18:0, 2-16:1, 3-18:0), lipid particle (r_2420)
   stearoyl-CoA + diglyceride (1-18:0, 2-16:1) → CoA + triglyceride (1-18:0, 2-16:1, 3-18:0)  (cytoplasm)
   Genes: DGA1 [YOR245C]

147. TAG lipase (1-18:0, 2-16:1, 3-18:0), lipid particle (r_3274)
   triglyceride (1-18:0, 2-16:1, 3-18:0) + H2O → H+ + stearate + diglyceride (1-18:0, 2-16:1)  (cytoplasm)
   Genes: LDH1 [YBR204C] or TGL4 [YKR089C] or TGL3 [YMR313C] or TGL5 [YOR081C]

148. diacylglycerol acyltransferase (1-18:0, 2-16:1, 3-18:1), lipid particle (r_2428)
   oleoyl-CoA + diglyceride (1-18:0, 2-16:1) → CoA + triglyceride (1-18:0, 2-16:1, 3-18:1)  (cytoplasm)
   Genes: DGA1 [YOR245C]

149. TAG lipase (1-18:0, 2-16:1, 3-18:1), lipid particle (r_3275)
   triglyceride (1-18:0, 2-16:1, 3-18:1) + H2O → H+ + oleate + diglyceride (1-18:0, 2-16:1)  (cytoplasm)
   Genes: LDH1 [YBR204C] or TGL4 [YKR089C] or TGL3 [YMR313C] or TGL5 [YOR081C]

150. diacylglycerol acyltransferase (1-18:0, 2-18:1, 3-16:0), lipid particle (r_2405)
   palmitoyl-CoA + diglyceride (1-18:0, 2-18:1) → CoA + triglyceride (1-18:0, 2-18:1, 3-16:0)  (cytoplasm)
   Genes: DGA1 [YOR245C]

151. TAG lipase (1-18:0, 2-18:1, 3-16:0), lipid particle (r_3288)
   triglyceride (1-18:0, 2-18:1, 3-16:0) + H2O → H+ + palmitate + diglyceride (1-18:0, 2-18:1)  (cytoplasm)
   Genes: LDH1 [YBR204C] or TGL4 [YKR089C] or TGL3 [YMR313C] or TGL5 [YOR081C]

152. diacylglycerol acyltransferase (1-18:0, 2-18:1, 3-16:1), lipid particle (r_2413)
   palmitoleoyl-CoA(4-) + diglyceride (1-18:0, 2-18:1) → CoA + triglyceride (1-18:0, 2-18:1, 3-16:1)  (cytoplasm)
   Genes: DGA1 [YOR245C]

153. TAG lipase (1-18:0, 2-18:1, 3-16:1), lipid particle (r_3289)
   triglyceride (1-18:0, 2-18:1, 3-16:1) + H2O → H+ + palmitoleate + diglyceride (1-18:0, 2-18:1)  (cytoplasm)
   Genes: LDH1 [YBR204C] or TGL4 [YKR089C] or TGL3 [YMR313C] or TGL5 [YOR081C]

154. diacylglycerol acyltransferase (1-18:0, 2-18:1, 3-18:0), lipid particle (r_2421)
   stearoyl-CoA + diglyceride (1-18:0, 2-18:1) → CoA + triglyceride (1-18:0, 2-18:1, 3-18:0)  (cytoplasm)
   Genes: DGA1 [YOR245C]

155. TAG lipase (1-18:0, 2-18:1, 3-18:0), lipid particle (r_3290)
   triglyceride (1-18:0, 2-18:1, 3-18:0) + H2O → H+ + stearate + diglyceride (1-18:0, 2-18:1)  (cytoplasm)
   Genes: LDH1 [YBR204C] or TGL4 [YKR089C] or TGL3 [YMR313C] or TGL5 [YOR081C]

156. diacylglycerol acyltransferase (1-18:0, 2-18:1, 3-18:1), lipid particle (r_2429)
   oleoyl-CoA + diglyceride (1-18:0, 2-18:1) → CoA + triglyceride (1-18:0, 2-18:1, 3-18:1)  (cytoplasm)
   Genes: DGA1 [YOR245C]

157. TAG lipase (1-18:0, 2-18:1, 3-18:1), lipid particle (r_3291)
   triglyceride (1-18:0, 2-18:1, 3-18:1) + H2O → H+ + oleate + diglyceride (1-18:0, 2-18:1)  (cytoplasm)
   Genes: LDH1 [YBR204C] or TGL4 [YKR089C] or TGL3 [YMR313C] or TGL5 [YOR081C]

158. diacylglycerol acyltransferase (1-18:1, 2-16:1, 3-16:0), lipid particle (r_2406)
   palmitoyl-CoA + diglyceride (1-18:1, 2-16:1) → CoA + triglyceride (1-18:1, 2-16:1, 3-16:0)  (cytoplasm)
   Genes: DGA1 [YOR245C]

159. TAG lipase (1-18:1, 2-16:1, 3-16:0), lipid particle (r_3276)
   triglyceride (1-18:1, 2-16:1, 3-16:0) + H2O → H+ + palmitate + diglyceride (1-18:1, 2-16:1)  (cytoplasm)
   Genes: LDH1 [YBR204C] or TGL4 [YKR089C] or TGL3 [YMR313C] or TGL5 [YOR081C]

160. diacylglycerol acyltransferase (1-18:1, 2-16:1, 3-16:1), lipid particle (r_2414)
   palmitoleoyl-CoA(4-) + diglyceride (1-18:1, 2-16:1) → CoA + triglyceride (1-18:1, 2-16:1, 3-16:1)  (cytoplasm)
   Genes: DGA1 [YOR245C]

161. TAG lipase (1-18:1, 2-16:1, 3-16:1), lipid particle (r_3277)
   triglyceride (1-18:1, 2-16:1, 3-16:1) + H2O → H+ + palmitoleate + diglyceride (1-18:1, 2-16:1)  (cytoplasm)
   Genes: LDH1 [YBR204C] or TGL4 [YKR089C] or TGL3 [YMR313C] or TGL5 [YOR081C]

162. diacylglycerol acyltransferase (1-18:1, 2-16:1, 3-18:0), lipid particle (r_2422)
   stearoyl-CoA + diglyceride (1-18:1, 2-16:1) → CoA + triglyceride (1-18:1, 2-16:1, 3-18:0)  (cytoplasm)
   Genes: DGA1 [YOR245C]

163. TAG lipase (1-18:1, 2-16:1, 3-18:0), lipid particle (r_3278)
   triglyceride (1-18:1, 2-16:1, 3-18:0) + H2O → H+ + stearate + diglyceride (1-18:1, 2-16:1)  (cytoplasm)
   Genes: LDH1 [YBR204C] or TGL4 [YKR089C] or TGL3 [YMR313C] or TGL5 [YOR081C]

164. diacylglycerol acyltransferase (1-18:1, 2-16:1, 3-18:1), lipid particle (r_2430)
   oleoyl-CoA + diglyceride (1-18:1, 2-16:1) → CoA + triglyceride (1-18:1, 2-16:1, 3-18:1)  (cytoplasm)
   Genes: DGA1 [YOR245C]

165. TAG lipase (1-18:1, 2-16:1, 3-18:1), lipid particle (r_3279)
   triglyceride (1-18:1, 2-16:1, 3-18:1) + H2O → H+ + oleate + diglyceride (1-18:1, 2-16:1)  (cytoplasm)
   Genes: LDH1 [YBR204C] or TGL4 [YKR089C] or TGL3 [YMR313C] or TGL5 [YOR081C]

166. diacylglycerol acyltransferase (1-18:1, 2-18:1, 3-16:0), lipid particle (r_2407)
   palmitoyl-CoA + diglyceride (1-18:1, 2-18:1) → CoA + triglyceride (1-18:1, 2-18:1, 3-16:0)  (cytoplasm)
   Genes: DGA1 [YOR245C]

167. TAG lipase (1-18:1, 2-18:1, 3-16:0), lipid particle (r_3292)
   triglyceride (1-18:1, 2-18:1, 3-16:0) + H2O → H+ + palmitate + diglyceride (1-18:1, 2-18:1)  (cytoplasm)
   Genes: LDH1 [YBR204C] or TGL4 [YKR089C] or TGL3 [YMR313C] or TGL5 [YOR081C]

168. diacylglycerol acyltransferase (1-18:1, 2-18:1, 3-16:1), lipid particle (r_2415)
   palmitoleoyl-CoA(4-) + diglyceride (1-18:1, 2-18:1) → CoA + triglyceride (1-18:1, 2-18:1, 3-16:1)  (cytoplasm)
   Genes: DGA1 [YOR245C]

169. TAG lipase (1-18:1, 2-18:1, 3-16:1), lipid particle (r_3293)
   triglyceride (1-18:1, 2-18:1, 3-16:1) + H2O → H+ + palmitoleate + diglyceride (1-18:1, 2-18:1)  (cytoplasm)
   Genes: LDH1 [YBR204C] or TGL4 [YKR089C] or TGL3 [YMR313C] or TGL5 [YOR081C]

170. diacylglycerol acyltransferase (1-18:1, 2-18:1, 3-18:0), lipid particle (r_2423)
   stearoyl-CoA + diglyceride (1-18:1, 2-18:1) → CoA + triglyceride (1-18:1, 2-18:1, 3-18:0)  (cytoplasm)
   Genes: DGA1 [YOR245C]

171. TAG lipase (1-18:1, 2-18:1, 3-18:0), lipid particle (r_3294)
   triglyceride (1-18:1, 2-18:1, 3-18:0) + H2O → H+ + stearate + diglyceride (1-18:1, 2-18:1)  (cytoplasm)
   Genes: LDH1 [YBR204C] or TGL4 [YKR089C] or TGL3 [YMR313C] or TGL5 [YOR081C]

172. diacylglycerol acyltransferase (1-18:1, 2-18:1, 3-18:1), lipid particle (r_2431)
   oleoyl-CoA + diglyceride (1-18:1, 2-18:1) → CoA + triglyceride (1-18:1, 2-18:1, 3-18:1)  (cytoplasm)
   Genes: DGA1 [YOR245C]

173. TAG lipase (1-18:1, 2-18:1, 3-18:1), lipid particle (r_3295)
   triglyceride (1-18:1, 2-18:1, 3-18:1) + H2O → H+ + oleate + diglyceride (1-18:1, 2-18:1)  (cytoplasm)
   Genes: LDH1 [YBR204C] or TGL4 [YKR089C] or TGL3 [YMR313C] or TGL5 [YOR081C]

174. DGPP phosphatase (1-16:0, 2-16:1), vacuolar membrane (r_3224)
   H2O + 1,2-diacylglycerol 3-diphosphate (1-16:0, 2-16:1) → phosphatidate (1-16:0, 2-16:1) + phosphate + 2 H+  (cytoplasm)
   Genes: DPP1 [YDR284C]
   Note: model.S(1658,1898) curated (PR #222)

175. PA kinase (1-16:0, 2-16:1), vacuolar membrane (r_3340)
   phosphatidate (1-16:0, 2-16:1) + H+ + ATP ⇌ ADP + 1,2-diacylglycerol 3-diphosphate (1-16:0, 2-16:1)  (cytoplasm)
   Note: model.S(1658,2942) curated (PR #222)

176. DGPP phosphatase (1-16:1, 2-16:1), vacuolar membrane (r_3225)
   H2O + 1,2-diacylglycerol 3-diphosphate (1-16:1, 2-16:1) → phosphate + phosphatidate (1-16:1, 2-16:1) + 2 H+  (cytoplasm)
   Genes: DPP1 [YDR284C]
   Note: model.S(1658,1899) curated (PR #222)

177. PA kinase (1-16:1, 2-16:1), vacuolar membrane (r_3341)
   phosphatidate (1-16:1, 2-16:1) + H+ + ATP ⇌ ADP + 1,2-diacylglycerol 3-diphosphate (1-16:1, 2-16:1)  (cytoplasm)
   Note: model.S(1658,2943) curated (PR #222)

178. DGPP phosphatase (1-18:0, 2-16:1), vacuolar membrane (r_3226)
   H2O + 1,2-diacylglycerol 3-diphosphate (1-18:0, 2-16:1) → phosphate + phosphatidate (1-18:0, 2-16:1) + 2 H+  (cytoplasm)
   Genes: DPP1 [YDR284C]
   Note: model.S(1658,1900) curated (PR #222)

179. PA kinase (1-18:0, 2-16:1), vacuolar membrane (r_3342)
   phosphatidate (1-18:0, 2-16:1) + H+ + ATP ⇌ ADP + 1,2-diacylglycerol 3-diphosphate (1-18:0, 2-16:1)  (cytoplasm)
   Note: model.S(1658,2944) curated (PR #222)

180. DGPP phosphatase (1-18:1, 2-16:1), vacuolar membrane (r_3227)
   H2O + 1,2-diacylglycerol 3-diphosphate (1-18:1, 2-16:1) → phosphate + phosphatidate (1-18:1, 2-16:1) + 2 H+  (cytoplasm)
   Genes: DPP1 [YDR284C]
   Note: model.S(1658,1901) curated (PR #222)

181. PA kinase (1-18:1, 2-16:1), vacuolar membrane (r_3343)
   phosphatidate (1-18:1, 2-16:1) + H+ + ATP ⇌ ADP + 1,2-diacylglycerol 3-diphosphate (1-18:1, 2-16:1)  (cytoplasm)
   Note: model.S(1658,2945) curated (PR #222)

182. DGPP phosphatase (1-16:0, 2-18:1), vacuolar membrane (r_3228)
   H2O + 1,2-diacylglycerol 3-diphosphate (1-16:0, 2-18:1) → phosphate + phosphatidate (1-16:0, 2-18:1) + 2 H+  (cytoplasm)
   Genes: DPP1 [YDR284C]
   Note: model.S(1658,1902) curated (PR #222)

183. PA kinase (1-16:0, 2-18:1), vacuolar membrane (r_3344)
   phosphatidate (1-16:0, 2-18:1) + H+ + ATP ⇌ ADP + 1,2-diacylglycerol 3-diphosphate (1-16:0, 2-18:1)  (cytoplasm)
   Note: model.S(1658,2946) curated (PR #222)

184. DGPP phosphatase (1-16:1, 2-18:1), vacuolar membrane (r_3229)
   H2O + 1,2-diacylglycerol 3-diphosphate (1-16:1, 2-18:1) → phosphate + phosphatidate (1-16:1, 2-18:1) + 2 H+  (cytoplasm)
   Genes: DPP1 [YDR284C]
   Note: model.S(1658,1903) curated (PR #222)

185. PA kinase (1-16:1, 2-18:1), vacuolar membrane (r_3345)
   phosphatidate (1-16:1, 2-18:1) + H+ + ATP ⇌ ADP + 1,2-diacylglycerol 3-diphosphate (1-16:1, 2-18:1)  (cytoplasm)
   Note: model.S(1658,2947) curated (PR #222)

186. DGPP phosphatase (1-18:0, 2-18:1), vacuolar membrane (r_3230)
   H2O + 1,2-diacylglycerol 3-diphosphate (1-18:0, 2-18:1) → phosphate + phosphatidate (1-18:0, 2-18:1) + 2 H+  (cytoplasm)
   Genes: DPP1 [YDR284C]
   Note: model.S(1658,1904) curated (PR #222)

187. PA kinase (1-18:0, 2-18:1), vacuolar membrane (r_3346)
   phosphatidate (1-18:0, 2-18:1) + H+ + ATP ⇌ ADP + 1,2-diacylglycerol 3-diphosphate (1-18:0, 2-18:1)  (cytoplasm)
   Note: model.S(1658,2948) curated (PR #222)

188. DGPP phosphatase (1-18:1, 2-18:1), vacuolar membrane (r_3231)
   H2O + 1,2-diacylglycerol 3-diphosphate (1-18:1, 2-18:1) → phosphate + phosphatidate (1-18:1, 2-18:1) + 2 H+  (cytoplasm)
   Genes: DPP1 [YDR284C]
   Note: model.S(1658,1905) curated (PR #222)

189. PA kinase (1-18:1, 2-18:1), vacuolar membrane (r_3347)
   phosphatidate (1-18:1, 2-18:1) + H+ + ATP ⇌ ADP + 1,2-diacylglycerol 3-diphosphate (1-18:1, 2-18:1)  (cytoplasm)
   Note: model.S(1658,2949) curated (PR #222)

190. DGPP phosphatase (1-16:0, 2-16:1), Golgi membrane (r_3232)
   H2O + 1,2-diacylglycerol 3-diphosphate (1-16:0, 2-16:1) → phosphatidate (1-16:0, 2-16:1) + phosphate + 2 H+  (cytoplasm)
   Genes: LPP1 [YDR503C]
   Note: model.S(1640,1906) curated (PR #222)

191. PA kinase (1-16:0, 2-16:1), Golgi membrane (r_3332)
   phosphatidate (1-16:0, 2-16:1) + H+ + ATP ⇌ ADP + 1,2-diacylglycerol 3-diphosphate (1-16:0, 2-16:1)  (cytoplasm)
   Note: model.S(1640,2934) curated (PR #222)

192. DGPP phosphatase (1-16:1, 2-16:1), Golgi membrane (r_3233)
   H2O + 1,2-diacylglycerol 3-diphosphate (1-16:1, 2-16:1) → phosphate + phosphatidate (1-16:1, 2-16:1) + 2 H+  (cytoplasm)
   Genes: LPP1 [YDR503C]
   Note: model.S(1640,1907) curated (PR #222)

193. PA kinase (1-16:1, 2-16:1), Golgi membrane (r_3333)
   phosphatidate (1-16:1, 2-16:1) + H+ + ATP ⇌ ADP + 1,2-diacylglycerol 3-diphosphate (1-16:1, 2-16:1)  (cytoplasm)
   Note: model.S(1640,2935) curated (PR #222)

194. DGPP phosphatase (1-18:0, 2-16:1), Golgi membrane (r_3234)
   H2O + 1,2-diacylglycerol 3-diphosphate (1-18:0, 2-16:1) → phosphate + phosphatidate (1-18:0, 2-16:1) + 2 H+  (cytoplasm)
   Genes: LPP1 [YDR503C]
   Note: model.S(1640,1908) curated (PR #222)

195. PA kinase (1-18:0, 2-16:1), Golgi membrane (r_3334)
   phosphatidate (1-18:0, 2-16:1) + H+ + ATP ⇌ ADP + 1,2-diacylglycerol 3-diphosphate (1-18:0, 2-16:1)  (cytoplasm)
   Note: model.S(1640,2936) curated (PR #222)

196. DGPP phosphatase (1-18:1, 2-16:1), Golgi membrane (r_3235)
   H2O + 1,2-diacylglycerol 3-diphosphate (1-18:1, 2-16:1) → phosphate + phosphatidate (1-18:1, 2-16:1) + 2 H+  (cytoplasm)
   Genes: LPP1 [YDR503C]
   Note: model.S(1640,1909) curated (PR #222)

197. PA kinase (1-18:1, 2-16:1), Golgi membrane (r_3335)
   phosphatidate (1-18:1, 2-16:1) + H+ + ATP ⇌ ADP + 1,2-diacylglycerol 3-diphosphate (1-18:1, 2-16:1)  (cytoplasm)
   Note: model.S(1640,2937) curated (PR #222)

198. DGPP phosphatase (1-16:0, 2-18:1), Golgi membrane (r_3236)
   H2O + 1,2-diacylglycerol 3-diphosphate (1-16:0, 2-18:1) → phosphate + phosphatidate (1-16:0, 2-18:1) + 2 H+  (cytoplasm)
   Genes: LPP1 [YDR503C]
   Note: model.S(1640,1910) curated (PR #222)

199. PA kinase (1-16:0, 2-18:1), Golgi membrane (r_3336)
   phosphatidate (1-16:0, 2-18:1) + H+ + ATP ⇌ ADP + 1,2-diacylglycerol 3-diphosphate (1-16:0, 2-18:1)  (cytoplasm)
   Note: model.S(1640,2938) curated (PR #222)

200. DGPP phosphatase (1-16:1, 2-18:1), Golgi membrane (r_3237)
   H2O + 1,2-diacylglycerol 3-diphosphate (1-16:1, 2-18:1) → phosphate + phosphatidate (1-16:1, 2-18:1) + 2 H+  (cytoplasm)
   Genes: LPP1 [YDR503C]
   Note: model.S(1640,1911) curated (PR #222)

201. PA kinase (1-16:1, 2-18:1), Golgi membrane (r_3337)
   phosphatidate (1-16:1, 2-18:1) + H+ + ATP ⇌ ADP + 1,2-diacylglycerol 3-diphosphate (1-16:1, 2-18:1)  (cytoplasm)
   Note: model.S(1640,2939) curated (PR #222)

202. DGPP phosphatase (1-18:0, 2-18:1), Golgi membrane (r_3238)
   H2O + 1,2-diacylglycerol 3-diphosphate (1-18:0, 2-18:1) → phosphate + phosphatidate (1-18:0, 2-18:1) + 2 H+  (cytoplasm)
   Genes: LPP1 [YDR503C]
   Note: model.S(1640,1912) curated (PR #222)

203. PA kinase (1-18:0, 2-18:1), Golgi membrane (r_3338)
   phosphatidate (1-18:0, 2-18:1) + H+ + ATP ⇌ ADP + 1,2-diacylglycerol 3-diphosphate (1-18:0, 2-18:1)  (cytoplasm)
   Note: model.S(1640,2940) curated (PR #222)

204. DGPP phosphatase (1-18:1, 2-18:1), Golgi membrane (r_3239)
   H2O + 1,2-diacylglycerol 3-diphosphate (1-18:1, 2-18:1) → phosphate + phosphatidate (1-18:1, 2-18:1) + 2 H+  (cytoplasm)
   Genes: LPP1 [YDR503C]
   Note: model.S(1640,1913) curated (PR #222)

205. PA kinase (1-18:1, 2-18:1), Golgi membrane (r_3339)
   phosphatidate (1-18:1, 2-18:1) + H+ + ATP ⇌ ADP + 1,2-diacylglycerol 3-diphosphate (1-18:1, 2-18:1)  (cytoplasm)
   Note: model.S(1640,2941) curated (PR #222)